2-Oxocarboxylic acid metabolism - Mycoplasmoides gallisepticum NY01_2001.047-5-1P
KEGG pathway mgt01210
Organism: Mycoplasmoides gallisepticum NY01_2001.047-5-1P (Prokaryotes > Bacteria > Mycoplasmatota > Mycoplasmoides)
Derived from the reference map by orthology, which does not show that the pathway is active here.
Class: Pathway map

Reactions:
* 2-Oxoglutarate => Succinyl-CoA. 2-Oxoglutarate + CoA + NAD+ <=> Succinyl-CoA + CO2 + NADH + H+ (R08549, EC 1.2.1.105). Catalysed by dihydrolipoyl dehydrogenase: lpd (HFMG01NYA_3667).
* 2-Oxoadipate => Glutaryl-CoA. 2-Oxoadipate + CoA + NAD+ <=> Glutaryl-CoA + CO2 + NADH + H+ (R01933, EC 1.2.1.-). Catalysed by dihydrolipoyl dehydrogenase: lpd.
* Pyruvate => Acetyl-CoA. Pyruvate + CoA + NAD+ <=> Acetyl-CoA + CO2 + NADH + H+ (R00209, EC 1.2.1.104). Catalysed by pyruvate dehydrogenase E1 component subunit alpha: acoA (HFMG01NYA_3683); pyruvate dehydrogenase E1 component subunit beta: acoB (HFMG01NYA_3677); dihydrolipoyl dehydrogenase: lpd; pyruvate dehydrogenase E2 component (dihydrolipoyllysine-residue acetyltransferase): aceF (HFMG01NYA_3671).
* 3-Methyl-2-oxobutanoic acid => 2-Methylpropanoyl-CoA. 3-Methyl-2-oxobutanoic acid + CoA + NAD+ <=> 2-Methylpropanoyl-CoA + CO2 + NADH + H+ (R01210, EC 1.2.1.25). Catalysed by dihydrolipoyl dehydrogenase: lpd.
* (S)-3-Methyl-2-oxopentanoic acid => (S)-2-Methylbutanoyl-CoA. (S)-3-Methyl-2-oxopentanoic acid + CoA + NAD+ <=> (S)-2-Methylbutanoyl-CoA + CO2 + NADH + H+ (R03171, EC 1.2.1.25). Catalysed by dihydrolipoyl dehydrogenase: lpd.
* 4-Methyl-2-oxopentanoate => 3-Methylbutanoyl-CoA. 4-Methyl-2-oxopentanoate + CoA + NAD+ <=> 3-Methylbutanoyl-CoA + CO2 + NADH + H+ (R01651, EC 1.2.1.25). Catalysed by dihydrolipoyl dehydrogenase: lpd.

Modules complete in this genome:
* Pyruvate oxidation, pyruvate => acetyl-CoA (M00307)
